De Novo Triacylglycerol Biosynthesis TG(i-24:0/a-17:0/8:0) (PW151427)

Organism: Mus musculus
Category: Metabolic
Propagated by homology from PW043801

Reactions among these elements
1. Dihydroxyacetone phosphate + NADH => Glycerol 3-phosphate + NAD; enzyme: Glycerol-3-phosphate dehydrogenase [NAD(+)], cytoplasmic (Gpd1)
2. Isotetracosanoyl-CoA + Glycerol 3-phosphate => Coenzyme A + LysoPA(i-24:0/0:0); enzyme: Glycerol-3-phosphate acyltransferase (Gpam)
3. LysoPA(i-24:0/0:0) + Anteisoheptadecanoyl-CoA => Coenzyme A + PA(i-24:0/a-17:0); enzyme: 1-Acyl-sn-glycerol-3-phosphate acyltransferase (Agpat2)
4. PA(i-24:0/a-17:0) + Water => DG(i-24:0/a-17:0/0:0) + Phosphate; enzyme: Phosphatidate phosphatase (Lpin1)
5. DG(i-24:0/a-17:0/0:0) + Octanoyl-CoA => TG(i-24:0/a-17:0/8:0) + Coenzyme A; enzyme: Diacylglycerol O-acyltransferase

Proteins
Glycerol-3-phosphate dehydrogenase [NAD(+)], cytoplasmic (Gpd1, P13707)

Metabolites
Anteisoheptadecanoyl-CoA; Coenzyme A; DG(i-24:0/a-17:0/0:0); Dihydroxyacetone phosphate; Glycerol 3-phosphate; Hydrogen Ion; Isotetracosanoyl-CoA; LysoPA(i-24:0/0:0); NAD; NADH; Octanoyl-CoA; PA(i-24:0/a-17:0); Phosphate; TG(i-24:0/a-17:0/8:0); Water

Description
A triglyceride (TG, triacylglycerol, TAG, or triacylglyceride) is an ester derived from glycerol and three fatty acids. Triglycerides are the main constituents of body fat in humans and other animals, as well as vegetable fat. They are also present in the blood to enable the bidirectional transference of adipose fat and blood glucose from the liver, and are a major component of human skin oils. (Wikipedia) De novo biosynthesis of triglycerides is also known as the phosphatidic acid pathway, and it is mainly associated with the liver and adipose tissue. All membrane-localized enzymes are coloured dark green in the image. First, dihydroxyacetone phosphate (or glycerone phosphate) from glycolysis is used by the cytosolic enzyme glycerol-3-phosphate dehydrogenase [NAD(+)] to synthesize sn-glycerol 3-phosphate. Second, the mitochondrial outer membrane enzyme glycerol-3-phosphate acyltransferase esterifies an acyl-group to the sn-1 position of sn-glycerol 3-phosphate to form 1-acyl-sn-glycerol 3-phosphate (lysophosphatidic acid or LPA). The next three steps are localized to the endoplasmic reticulum membrane. The enzyme 1-acyl-sn-glycerol-3-phosphate acyltransferase converts LPA into phosphatidic acid (1,2-diacyl-sn-glycerol 3-phosphate) by esterifying an acyl-group to the sn-2 position of the glycerol backbone. Next, magnesium-dependent phosphatidate phosphatase catalyzes the conversion of phosphatidic acid into diacylglycerol. Last, the enzyme diacylglycerol O-acyltransferase synthesizes triacylglycerol from diacylglycerol and a fatty acyl-CoA.